Chlorocyclohexane and chlorobenzene degradation - Xanthomonas sp. CFBP 8445
KEGG pathway xab00361
Organism: Xanthomonas sp. CFBP 8445 (Prokaryotes > Bacteria > other Gammaproteobacteria > Xanthomonas)
Derived from the reference map by orthology, which does not show that the pathway is active here.
Only part of this genome's gene assignments is listed here.
Class: Metabolism > Xenobiotics biodegradation and metabolism

Reactions:
  2,5-Dichloro-carboxymethylenebut-2-en-4-olide => 2,5-Dichloro-4-oxohex-2-enedioate. 2,5-Dichloro-carboxymethylenebut-2-en-4-olide + H2O <=> 2,5-Dichloro-4-oxohex-2-enedioate (R06835, EC 3.1.1.45). Catalysed by carboxymethylenebutenolidase: NUG21_13800.
  cis-2-Chloro-4-carboxymethylenebut-2-en-1,4-olide => 2-Chloromaleylacetate. cis-2-Chloro-4-carboxymethylenebut-2-en-1,4-olide + H2O <=> 2-Chloromaleylacetate (R05511, EC 3.1.1.45). Catalysed by carboxymethylenebutenolidase: NUG21_13800.
  trans-4-Carboxymethylenebut-2-en-4-olide => 2-Maleylacetate. trans-4-Carboxymethylenebut-2-en-4-olide + H2O <=> 2-Maleylacetate (R06838, EC 3.1.1.45). Catalysed by carboxymethylenebutenolidase: NUG21_13800.
  cis-4-Carboxymethylenebut-2-en-4-olide => 2-Maleylacetate. cis-4-Carboxymethylenebut-2-en-4-olide + H2O <=> 2-Maleylacetate (R03893, EC 3.1.1.45). Catalysed by carboxymethylenebutenolidase: NUG21_13800.
  Protoanemonin => cis-Acetylacrylate. Protoanemonin + H2O <=> cis-Acetylacrylate (R05510, EC 3.1.1.45). Catalysed by carboxymethylenebutenolidase: NUG21_13800.
  2,3,5-Trichlorodienelactone => 2,3,5-Trichloromaleylacetate. 2,3,5-Trichlorodienelactone + H2O <=> 2,3,5-Trichloromaleylacetate (R09136, EC 3.1.1.45). Catalysed by carboxymethylenebutenolidase: NUG21_13800.
